# Nucleotide metabolism - Henningerozyma blattae
KEGG pathway tbl01232
Organism: Henningerozyma blattae (Eukaryotes > Fungi > Ascomycetes > Saccharomycetes)
Genes are placed on KEGG's reference pathway by orthology. The organism may not use every step.
Class: Pathway map

Deoxyribonucleotide biosynthesis, ADP/GDP/CDP/UDP => dATP/dGTP/dCTP/dUTP (module M00053, complete in this genome)
1) ADP => dADP. dADP + Thioredoxin disulfide + H2O <=> Thioredoxin + ADP (R02017, EC 1.17.4.1). Catalysed by ribonucleoside-diphosphate reductase subunit M1: TBLA0C04740 (TBLA_0C04740), TBLA0J01350 (TBLA_0J01350); ribonucleoside-diphosphate reductase subunit M2: TBLA0C05960 (TBLA_0C05960), TBLA0H02160 (TBLA_0H02160), TBLA0H02170 (TBLA_0H02170).
2) dADP <=> dATP. ATP + dADP <=> ADP + dATP (R01137, EC 2.7.4.6). Catalysed by nucleoside-diphosphate kinase: TBLA0A00840 (TBLA_0A00840).
3) New starting compound: GDP => dGDP. dGDP + Thioredoxin disulfide + H2O <=> GDP + Thioredoxin (R02019, EC 1.17.4.1). Catalysed by ribonucleoside-diphosphate reductase subunit M1: TBLA0C04740, TBLA0J01350; ribonucleoside-diphosphate reductase subunit M2: TBLA0C05960, TBLA0H02160, TBLA0H02170.
4) dGDP <=> dGTP. ATP + dGDP <=> ADP + dGTP (R01857, EC 2.7.4.6). Catalysed by nucleoside-diphosphate kinase: TBLA0A00840.
5) New starting compound: CDP => dCDP. dCDP + Thioredoxin disulfide + H2O <=> Thioredoxin + CDP (R02024, EC 1.17.4.1). Catalysed by ribonucleoside-diphosphate reductase subunit M1: TBLA0C04740, TBLA0J01350; ribonucleoside-diphosphate reductase subunit M2: TBLA0C05960, TBLA0H02160, TBLA0H02170.
6) dCDP <=> dCTP. ATP + dCDP <=> ADP + dCTP (R02326, EC 2.7.4.6). Catalysed by nucleoside-diphosphate kinase: TBLA0A00840.
7) New starting compound: UDP <=> dUDP. dUDP + Thioredoxin disulfide + H2O <=> Thioredoxin + UDP (R02018, EC 1.17.4.1). Catalysed by ribonucleoside-diphosphate reductase subunit M1: TBLA0C04740, TBLA0J01350; ribonucleoside-diphosphate reductase subunit M2: TBLA0C05960, TBLA0H02160, TBLA0H02170.
8) dUDP <=> dUTP. ATP + dUDP <=> ADP + dUTP (R02331, EC 2.7.4.6). Catalysed by nucleoside-diphosphate kinase: TBLA0A00840.

Pyrimidine deoxyribonucleotide biosynthesis, UDP => dTTP (module M00938, complete in this genome)
1) UDP <=> dUDP. Reaction R02018 (TBLA0C04740, TBLA0J01350, TBLA0C05960, TBLA0H02160, TBLA0H02170), as in step 7 of module M00053.
2) dUDP <=> dUTP. Reaction R02331 (TBLA0A00840), as in step 8 of module M00053.
3) dUTP => dUMP. dUTP + H2O <=> dUMP + Diphosphate (R02100, EC 3.6.1.23). Catalysed by dUTP diphosphatase: TBLA0J01650 (TBLA_0J01650).
4) dUMP => dTMP. dUMP + 5,10-Methylenetetrahydrofolate <=> Dihydrofolate + dTMP (R02101, EC 2.1.1.45). Catalysed by thymidylate synthase: TBLA0E00860 (TBLA_0E00860).
5) dTMP => dTDP. ATP + dTMP <=> ADP + dTDP (R02094, EC 2.7.4.9). Catalysed by dTMP kinase: TBLA0I00220 (TBLA_0I00220).
6) dTDP <=> dTTP. ATP + dTDP <=> ADP + dTTP (R02093, EC 2.7.4.6). Catalysed by nucleoside-diphosphate kinase: TBLA0A00840.

Adenine ribonucleotide biosynthesis, IMP => ADP,ATP (module M00049, complete in this genome)
1) IMP => N6-(1,2-Dicarboxyethyl)-AMP. GTP + IMP + L-Aspartate <=> GDP + Orthophosphate + N6-(1,2-Dicarboxyethyl)-AMP (R01135, EC 6.3.4.4). Catalysed by adenylosuccinate synthase: TBLA0G00240 (TBLA_0G00240).
2) N6-(1,2-Dicarboxyethyl)-AMP => AMP. N6-(1,2-Dicarboxyethyl)-AMP <=> Fumarate + AMP (R01083, EC 4.3.2.2). Catalysed by adenylosuccinate lyase: TBLA0A08320 (TBLA_0A08320).
3) AMP <=> ADP. ATP + AMP <=> 2 ADP (R00127, EC 2.7.4.3). Catalysed by adenylate kinase: TBLA0I02630 (TBLA_0I02630); adenylate kinase: TBLA0E00520 (TBLA_0E00520). Alternatively: Nucleoside triphosphate + AMP <=> NDP + ADP (R00333, EC 2.7.4.10). Catalysed by nucleoside-triphosphate--adenylate kinase: TBLA0F03850 (TBLA_0F03850).
4) ADP <=> ATP. ATP + NDP <=> ADP + Nucleoside triphosphate (R00331, EC 2.7.4.6). Catalysed by nucleoside-diphosphate kinase: TBLA0A00840.

Guanine ribonucleotide biosynthesis, IMP => GDP,GTP (module M00050, complete in this genome)
1) IMP => Xanthosine 5'-phosphate. IMP + NAD+ + H2O <=> Xanthosine 5'-phosphate + NADH + H+ (R01130, EC 1.1.1.205). Catalysed by IMP dehydrogenase: TBLA0E04590 (TBLA_0E04590).
2) Xanthosine 5'-phosphate => GMP. ATP + Xanthosine 5'-phosphate + Ammonia <=> AMP + Diphosphate + GMP (R01230, EC 6.3.5.2). Catalysed by GMP synthase (glutamine-hydrolysing): TBLA0D01100 (TBLA_0D01100). Alternatively: ATP + Xanthosine 5'-phosphate + L-Glutamine + H2O <=> AMP + Diphosphate + GMP + L-Glutamate (R01231, EC 6.3.5.2). Catalysed by GMP synthase (glutamine-hydrolysing): TBLA0D01100.
3) GMP <=> GDP. ATP + GMP <=> ADP + GDP (R00332, EC 2.7.4.8). Catalysed by guanylate kinase: TBLA0E02900 (TBLA_0E02900).
4) GDP <=> GTP. ATP + GDP <=> ADP + GTP (R00330, EC 2.7.4.6). Catalysed by nucleoside-diphosphate kinase: TBLA0A00840.

Pyrimidine ribonucleotide biosynthesis, UMP => UDP/UTP,CDP/CTP (module M00052, complete in this genome)
1) UMP <=> UDP. ATP + UMP <=> ADP + UDP (R00158, EC 2.7.4.14). Catalysed by UMP-CMP kinase: TBLA0C01030 (TBLA_0C01030).
2) UDP <=> UTP. ATP + UDP <=> ADP + UTP (R00156, EC 2.7.4.6). Catalysed by nucleoside-diphosphate kinase: TBLA0A00840.
3) UTP => CTP. ATP + UTP + Ammonia <=> ADP + Orthophosphate + CTP (R00571, EC 6.3.4.2). Catalysed by CTP synthase: TBLA0F02650 (TBLA_0F02650). Alternatively: ATP + UTP + L-Glutamine + H2O <=> ADP + Orthophosphate + CTP + L-Glutamate (R00573, EC 6.3.4.2). Catalysed by CTP synthase: TBLA0F02650.
4) CTP <=> CDP. ATP + CDP <=> ADP + CTP (R00570, EC 2.7.4.6). Catalysed by nucleoside-diphosphate kinase: TBLA0A00840.

Further reactions
- AMP => IMP. AMP + H2O <=> IMP + Ammonia (R00181, EC 3.5.4.6). Catalysed by AMP deaminase: TBLA0C01920 (TBLA_0C01920), TBLA0E02840 (TBLA_0E02840).
- IMP => Inosine. IMP + H2O <=> Inosine + Orthophosphate (R01126, EC 3.1.3.99, 3.1.3.-). Catalysed by IMP and pyridine-specific 5'-nucleotidase: TBLA0D01760 (TBLA_0D01760).
- Inosine <=> Hypoxanthine. Inosine + Orthophosphate <=> Hypoxanthine + alpha-D-Ribose 1-phosphate (R01863, EC 2.4.2.1). Catalysed by purine-nucleoside phosphorylase: TBLA0F02380 (TBLA_0F02380).
- Guanosine <=> Guanine. Guanosine + Orthophosphate <=> Guanine + alpha-D-Ribose 1-phosphate (R02147, EC 2.4.2.1). Catalysed by purine-nucleoside phosphorylase: TBLA0F02380.
- ADP => AMP. ADP + H2O <=> AMP + Orthophosphate (R00122, EC 3.6.1.5). Catalysed by Golgi apyrase: TBLA0A01060 (TBLA_0A01060).
- Adenine <=> AMP. AMP + Diphosphate <=> Adenine + 5-Phospho-alpha-D-ribose 1-diphosphate (R00190, EC 2.4.2.7). Catalysed by adenine phosphoribosyltransferase: TBLA0E03020 (TBLA_0E03020).
- Adenine => Hypoxanthine. Adenine + H2O <=> Hypoxanthine + Ammonia (R01244, EC 3.5.4.2). Catalysed by adenine deaminase: TBLA0D00240 (TBLA_0D00240).
- Hypoxanthine => IMP. IMP + Diphosphate <=> Hypoxanthine + 5-Phospho-alpha-D-ribose 1-diphosphate (R01132, EC 2.4.2.8). Catalysed by hypoxanthine phosphoribosyltransferase: TBLA0A02490 (TBLA_0A02490).
- GDP => GMP. GDP + H2O <=> GMP + Orthophosphate (R00328, EC 3.6.1.5). Catalysed by Golgi apyrase: TBLA0A01060.
- dGMP => Deoxyguanosine. dGMP + H2O <=> Deoxyguanosine + Orthophosphate (R01968, EC 3.1.3.89). Catalysed by 5'-deoxynucleotidase: TBLA0A01800 (TBLA_0A01800).
- Deoxyguanosine <=> Guanine. Deoxyguanosine + Orthophosphate <=> Guanine + 2-Deoxy-D-ribose 1-phosphate (R01969, EC 2.4.2.1). Catalysed by purine-nucleoside phosphorylase: TBLA0F02380.
- Guanine => GMP. GMP + Diphosphate <=> Guanine + 5-Phospho-alpha-D-ribose 1-diphosphate (R01229, EC 2.4.2.8). Catalysed by hypoxanthine phosphoribosyltransferase: TBLA0A02490.
- dGMP <=> dGDP. ATP + dGMP <=> ADP + dGDP (R02090, EC 2.7.4.8). Catalysed by guanylate kinase: TBLA0E02900.
- CDP => CMP. CDP + H2O <=> CMP + Orthophosphate (R00514, EC 3.6.1.5). Catalysed by Golgi apyrase: TBLA0A01060.
- Cytosine => Uracil. Cytosine + H2O <=> Uracil + Ammonia (R00974, EC 3.5.4.1). Catalysed by cytosine/creatinine deaminase: TBLA0A06610 (TBLA_0A06610).
- Uracil => UMP. UMP + Diphosphate <=> Uracil + 5-Phospho-alpha-D-ribose 1-diphosphate (R00966, EC 2.4.2.9). Catalysed by uracil phosphoribosyltransferase: TBLA0B01080 (TBLA_0B01080).
- Uridine => UMP. ATP + Uridine <=> ADP + UMP (R00964, EC 2.7.1.48). Catalysed by uridine kinase: TBLA0A06720 (TBLA_0A06720).
- Uridine => UMP. GTP + Uridine <=> GDP + UMP (R00968, EC 2.7.1.48). Catalysed by uridine kinase: TBLA0A06720.
- Uridine => Uracil. Uridine + H2O <=> Uracil + D-Ribose (R01080, EC 3.2.2.3). Catalysed by uridine nucleosidase: TBLA0D01810 (TBLA_0D01810).
- Cytidine => CMP. ATP + Cytidine <=> ADP + CMP (R00513, EC 2.7.1.48). Catalysed by uridine kinase: TBLA0A06720.
- CMP <=> CDP. ATP + CMP <=> ADP + CDP (R00512, EC 2.7.4.14). Catalysed by UMP-CMP kinase: TBLA0C01030.
- Cytidine => CMP. GTP + Cytidine <=> GDP + CMP (R00517, EC 2.7.1.48). Catalysed by uridine kinase: TBLA0A06720.
- dCMP => dUMP. dCMP + H2O <=> dUMP + Ammonia (R01663, EC 3.5.4.12). Catalysed by dCMP deaminase: TBLA0B00860 (TBLA_0B00860).
- dUMP => dUDP. ATP + dUMP <=> ADP + dUDP (R02098, EC 2.7.4.9). Catalysed by dTMP kinase: TBLA0I00220.
- dUMP => Deoxyuridine. dUMP + H2O <=> Deoxyuridine + Orthophosphate (R02102, EC 3.1.3.89). Catalysed by 5'-deoxynucleotidase: TBLA0A01800.
- dCMP => Deoxycytidine. dCMP + H2O <=> Deoxycytidine + Orthophosphate (R01664, EC 3.1.3.89). Catalysed by 5'-deoxynucleotidase: TBLA0A01800.
- dCMP <=> dCDP. ATP + dCMP <=> ADP + dCDP (R01665, EC 2.7.4.14). Catalysed by UMP-CMP kinase: TBLA0C01030.
- dTMP => Thymidine. dTMP + H2O <=> Thymidine + Orthophosphate (R01569, EC 3.1.3.89). Catalysed by 5'-deoxynucleotidase: TBLA0A01800.
- dTDP => dTMP. dTDP + H2O <=> dTMP + Orthophosphate (R02092, EC 3.6.1.5). Catalysed by Golgi apyrase: TBLA0A01060.
- dTTP => dTDP. dTTP + H2O <=> dTDP + Orthophosphate (R02095, EC 3.6.1.5). Catalysed by Golgi apyrase: TBLA0A01060.
- dTTP => dTMP. dTTP + H2O <=> dTMP + Diphosphate (R11323, EC 3.6.1.-). Catalysed by nucleoside triphosphate pyrophosphatase: TBLA0B01300 (TBLA_0B01300).
- Adenosine <=> AMP. ATP + Adenosine <=> ADP + AMP (R00185, EC 2.7.1.20). Catalysed by adenosine kinase: TBLA0J00320 (TBLA_0J00320).
- Adenosine <=> Adenine. Adenosine + Orthophosphate <=> Adenine + alpha-D-Ribose 1-phosphate (R01561, EC 2.4.2.1). Catalysed by purine-nucleoside phosphorylase: TBLA0F02380.
- Xanthine => Xanthosine 5'-phosphate. Xanthosine 5'-phosphate + Diphosphate <=> Xanthine + 5-Phospho-alpha-D-ribose 1-diphosphate (R02142, EC 2.4.2.8). Catalysed by hypoxanthine phosphoribosyltransferase: TBLA0A02490.
- Xanthosine <=> Xanthine. Xanthosine + Orthophosphate <=> Xanthine + alpha-D-Ribose 1-phosphate (R02297, EC 2.4.2.1). Catalysed by purine-nucleoside phosphorylase: TBLA0F02380.
- ATP => ADP. ATP + H2O <=> ADP + Orthophosphate (R00086, EC 3.6.1.5). Catalysed by Golgi apyrase: TBLA0A01060.
- GTP => GDP. GTP + H2O <=> GDP + Orthophosphate (R00335, EC 3.6.1.5). Catalysed by Golgi apyrase: TBLA0A01060.
- UTP => UDP. UTP + H2O <=> UDP + Orthophosphate (R00159, EC 3.6.1.5). Catalysed by Golgi apyrase: TBLA0A01060.
- UTP => UMP. UTP + H2O <=> UMP + Diphosphate (R00662, EC 3.6.1.-). Catalysed by nucleoside triphosphate pyrophosphatase: TBLA0B01300.
- CTP => CMP. CTP + H2O <=> CMP + Diphosphate (R00515, EC 3.6.1.-). Catalysed by nucleoside triphosphate pyrophosphatase: TBLA0B01300.
- CTP => CDP. CTP + H2O <=> CDP + Orthophosphate (R00569, EC 3.6.1.5). Catalysed by Golgi apyrase: TBLA0A01060.
- XTP => Xanthosine 5'-phosphate. XTP + H2O <=> Xanthosine 5'-phosphate + Diphosphate (R02720, EC 3.6.1.66). Catalysed by XTP/dITP diphosphohydrolase: TBLA0A08640 (TBLA_0A08640).
- dIDP <=> dITP. ATP + dIDP <=> ADP + dITP (R03530, EC 2.7.4.6). Catalysed by nucleoside-diphosphate kinase: TBLA0A00840.
- dITP => 2'-Deoxyinosine 5'-phosphate. dITP + H2O <=> 2'-Deoxyinosine 5'-phosphate + Diphosphate (R03531, EC 3.6.1.66). Catalysed by XTP/dITP diphosphohydrolase: TBLA0A08640.
- 2'-Deoxyinosine 5'-phosphate => Deoxyinosine. 2'-Deoxyinosine 5'-phosphate + H2O <=> Deoxyinosine + Orthophosphate (R12958, EC 3.1.3.89). Catalysed by 5'-deoxynucleotidase: TBLA0A01800.
- Deoxyinosine <=> Hypoxanthine. Deoxyinosine + Orthophosphate <=> Hypoxanthine + 2-Deoxy-D-ribose 1-phosphate (R02748, EC 2.4.2.1). Catalysed by purine-nucleoside phosphorylase: TBLA0F02380.
- ITP => IDP. ITP + H2O <=> IDP + Orthophosphate (R00719, EC 3.6.1.5). Catalysed by Golgi apyrase: TBLA0A01060.
- IDP <=> ITP. ATP + IDP <=> ADP + ITP (R00722, EC 2.7.4.6). Catalysed by nucleoside-diphosphate kinase: TBLA0A00840.
- IDP => IMP. IDP + H2O <=> IMP + Orthophosphate (R00961, EC 3.6.1.5). Catalysed by Golgi apyrase: TBLA0A01060.
- dAMP <=> dADP. ATP + dAMP <=> ADP + dADP (R01547, EC 2.7.4.3). Catalysed by adenylate kinase: TBLA0I02630; adenylate kinase: TBLA0E00520.
- dAMP => Deoxyadenosine. dAMP + H2O <=> Deoxyadenosine + Orthophosphate (R02088, EC 3.1.3.89). Catalysed by 5'-deoxynucleotidase: TBLA0A01800.
- Deoxyadenosine <=> Adenine. Deoxyadenosine + Orthophosphate <=> Adenine + 2-Deoxy-D-ribose 1-phosphate (R02557, EC 2.4.2.1). Catalysed by purine-nucleoside phosphorylase: TBLA0F02380.

Modules complete in this genome
- Adenine ribonucleotide biosynthesis, IMP => ADP,ATP (M00049)
- Guanine ribonucleotide biosynthesis, IMP => GDP,GTP (M00050)
- Pyrimidine ribonucleotide biosynthesis, UMP => UDP/UTP,CDP/CTP (M00052)
- Deoxyribonucleotide biosynthesis, ADP/GDP/CDP/UDP => dATP/dGTP/dCTP/dUTP (M00053)
- Pyrimidine deoxyribonucleotide biosynthesis, UDP => dTTP (M00938)
